Ubiquinone and other terpenoid-quinone biosynthesis in Desulfitobacterium metallireducens DSM 15288
Subsystem of KBase model GCF_000231405.2, a genome-scale metabolic model of Desulfitobacterium metallireducens DSM 15288. It holds 14 reactions and 12 genes.
The model file names no subsystems; reactions are grouped by the subsystem or pathway that their identifiers have in BiGG, VMH, KEGG or MetaCyc, so a group may be only a fragment of its pathway.

- 2-Oxoglutarate + L-Tyrosine ⇌ L-Glutamate + p-hydroxyphenylpyruvate in the cytosol. L-Tyrosine:2-oxoglutarate aminotransferase (EC 2.6.1.1, 2.6.1.5, 2.6.1.57), encoded by (DESME_RS01780 and DESME_RS04810 and DESME_RS05745 and DESME_RS05070 and DESME_RS07680) or (DESME_RS05745 and DESME_RS04810) or DESME_RS14150.
- Chorismate ⇌ Isochorismate in the cytosol. Chorismate hydroxymutase (EC 5.4.4.2, 5.4.99.6), encoded by DESME_RS12875 or DESME_RS12875.
- 2-Oxoglutarate + H+ + Isochorismate → CO2 + 2-Succinyl-5-enolpyruvyl-6-hydroxy-3-cyclohexene-1-carboxylate in the cytosol. 2-succinyl-5-enolpyruvyl-6-hydroxy-3-cyclohexene-1-carboxylate synthase (EC 2.2.1.9), encoded by DESME_RS12870.
- 2-Succinyl-5-enolpyruvyl-6-hydroxy-3-cyclohexene-1-carboxylate → Pyruvate + SHCHC in the cytosol. 2-succinyl-6-hydroxy-2,4-cyclohexadiene-1-carboxylate synthase (EC 4.2.99.20), encoded by DESME_RS12865.
- SHCHC → H2O + Succinylbenzoate in the cytosol. (1R,6R)-6-hydroxy-2-succinylcyclohexa-2,4-diene-1-carboxylate hydrolyase (2-succinylbenzoate-forming) (EC 4.2.1.113), encoded by DESME_RS12850.
- ATP + CoA + Succinylbenzoate → PPi + AMP + H+ + Succinylbenzoyl-CoA in the cytosol. O-Succinylbenzoate:CoA ligase (AMP-forming) (EC 6.2.1.26), encoded by DESME_RS12855.
- Succinylbenzoyl-CoA → CoA + 1-4-Dihydroxy-2-naphthoate in the cytosol. O-Succinylbenzoyl-CoA 1,4-dihydroxy-2-naphthoate-lyase (EC 4.1.3.36), encoded by DESME_RS12860.
- H+ + Succinylbenzoyl-CoA → H2O + 1,4-Dihydroxy-2-naphthoyl-CoA in the cytosol. 4-(2-carboxyphenyl)-4-oxobutanoyl-CoA dehydratase (cyclizing) (EC 4.1.3.36), encoded by DESME_RS12860.
- S-Adenosyl-L-methionine + 2-Octaprenyl-6-methoxy-1,4-benzoquinone → S-Adenosyl-homocysteine + H+ + 2-Octaprenyl-3-methyl-6-methoxy-1,4-benzoquinone in the cytosol. rxn03397_c0 (EC 2.1.1.201), no gene assigned.
- NADPH + O2 + H+ + 2-Octaprenyl-3-methyl-6-methoxy-1,4-benzoquinone → H2O + NADP + 2-Octaprenyl-3-methyl-5-hydroxy-6-methoxy-1,4-benzoquinone in the cytosol. 2-Octaprenyl-3-methyl-6-methoxy-1,4-benzoquinone ,NADPH2:oxygen oxidoreductase (EC 1.14.13.-), no gene assigned.
- S-Adenosyl-L-methionine + 2-Octaprenyl-3-methyl-5-hydroxy-6-methoxy-1,4-benzoquinone → S-Adenosyl-homocysteine + H+ + Ubiquinone-8 in the cytosol. 3-demethylubiquinone-9 3-o-methyltransferase (EC 2.1.1.64), no gene assigned.
- S-Adenosyl-L-methionine + 2-Octaprenyl-6-hydroxyphenol → S-Adenosyl-homocysteine + H+ + 2-Octaprenyl-6-methoxyphenol in the cytosol. S-adenosyl-L-methionine:3-(all-trans-octaprenyl)benzene-1,2-diol 2-O-methyltransferase (EC 2.1.1.222), no gene assigned.
- 4-Hydroxybenzoate + Farnesylfarnesylgeraniol → PPi + H+ + 3-Octaprenyl-4-hydroxybenzoate in the cytosol. all-trans-octaprenyl-diphosphate:4-hydroxybenzoate 3-octaprenyltransferase (EC 2.5.1.-, 2.5.1.39), no gene assigned.
- H+ + 3-Octaprenyl-4-hydroxybenzoate → CO2 + 2-Octaprenylphenol in the cytosol. 3-octaprenyl-4-hydroxybenzoate carboxy-lyase (EC 4.1.1.-), no gene assigned.

Genes: DESME_RS12860, DESME_RS12865, DESME_RS01780, DESME_RS04810, DESME_RS05745, DESME_RS05070, DESME_RS07680, DESME_RS14150, DESME_RS12870, DESME_RS12855, DESME_RS12875, DESME_RS12850